(5Z)-dodecenoate biosynthesis I in Hyphomicrobium nitrativorans
Subsystem of Hyphomicrobium-nitrativorans (paromita98/RECONSTRUCTION-OF-GENOME-SCALE-METABOLIC-MODEL), a genome-scale metabolic model of Hyphomicrobium nitrativorans. It holds 57 reactions and 13 genes.

reaction | equation | compartment | EC | gene rule | PMID
rxn05324_c0: Dodecanoyl-[acyl-carrier protein]:malonyl-CoA C-acyltransferase(decarboxylating, oxoacyl- and enoyl-reducing) | H+ + NADH + (2E)-Dodecenoyl-[acp] → NAD + Dodecanoyl-ACP | cytosol | 1.3.1.9 | NC_022997_1_1718990_1718232 or NC_022997_1_199452_198685 or NC_022997_1_2238849_2237194 | -
rxn05345_c0: dodecanoyl-[acyl-carrier-protein]:malonyl-[acyl-carrier-protein] C-acyltransferase (decarboxylating) | H+ + Dodecanoyl-ACP + Malonyl-acyl-carrierprotein- → CO2 + 3-oxotetradecanoyl-acp + ACP | cytosol | 2.3.1.179, 2.3.1.41 | NC_022997_1_123013_123939 or NC_022997_1_1534510_1533278 or NC_022997_1_1538141_1536915 or NC_022997_1_200861_199635 or NC_022997_1_2238849_2237194 or NC_022997_1_2355438_2354185 or NC_022997_1_2397655_2396450 or NC_022997_1_3538040_3537075 or NC_022997_1_964286_963027 | -
rxn05342_c0: (3R)-3-Hydroxytetradecanoyl-[acyl-carrier-protein]:NADP+ oxidoreductase | NADP + HMA ⇌ H+ + NADPH + 3-oxotetradecanoyl-acp | cytosol | 1.1.1.100 | NC_022997_1_2238849_2237194 or NC_022997_1_2357019_2356279 | -
rxn05329_c0: (3R)-3-Hydroxybutanoyl-[acyl-carrier-protein] hydro-lyase | (R)-3-Hydroxybutanoyl-[acyl-carrier protein] → H2O + But-2-enoyl-[acyl-carrier protein] | cytosol | 4.2.1.59, 4.2.1.58, 4.2.1.60, 4.2.1.61 | NC_022997_1_201455_200946 | -
rxn05322_c0: Butyryl-[acyl-carrier protein]:malonyl-CoA C-acyltransferase(decarboxylating, oxoacyl- and enoyl-reducing) | H+ + NADH + But-2-enoyl-[acyl-carrier protein] → NAD + Butyryl-ACP | cytosol | 1.3.1.9 | NC_022997_1_1718990_1718232 or NC_022997_1_199452_198685 or NC_022997_1_2238849_2237194 | -
rxn05346_c0: butyryl-[acyl-carrier protein]:malonyl-[acyl-carrier-protein] C-acyltransferase (decarboxylating) | H+ + Butyryl-ACP + Malonyl-acyl-carrierprotein- → CO2 + 3-Oxohexanoyl-[acp] + ACP | cytosol | 2.3.1.179, 2.3.1.41 | NC_022997_1_123013_123939 or NC_022997_1_1534510_1533278 or NC_022997_1_1538141_1536915 or NC_022997_1_200861_199635 or NC_022997_1_2238849_2237194 or NC_022997_1_2355438_2354185 or NC_022997_1_2397655_2396450 or NC_022997_1_3538040_3537075 or NC_022997_1_964286_963027 | -
rxn05337_c0: (3R)-3-Hydroxyhexanoyl-[acyl-carrier-protein]:NADP+ oxidoreductase | NADP + D-3-Hydroxyhexanoyl-[acp] ⇌ H+ + NADPH + 3-Oxohexanoyl-[acp] | cytosol | 1.1.1.100 | NC_022997_1_2238849_2237194 or NC_022997_1_2357019_2356279 | -
rxn07981_c0: 3-hydroxyacyl-[acyl-carrier-protein] dehydratase (n-C4:0) | (R)-3-Hydroxyacyl-[acyl-carrier protein] ⇌ H2O + But-2-enoyl-[acyl-carrier protein] | cytosol | 4.2.1.59, 4.2.1.58, 4.2.1.60, 4.2.1.61 | NC_022997_1_201455_200946 | -
rxn05330_c0: (3R)-3-Hydroxybutanoyl-[acyl-carrier-protein] hydro-lyase | D-3-Hydroxyhexanoyl-[acp] ⇌ H2O + (2E)-Hexenoyl-[acp] | cytosol | 4.2.1.59, 4.2.1.58, 4.2.1.60, 4.2.1.61 | NC_022997_1_201455_200946 or NC_022997_1_2238849_2237194 | -
rxn05326_c0: Hexanoyl-[acyl-carrier protein]:malonyl-CoA C-acyltransferase(decarboxylating, oxoacyl- and enoyl-reducing) | H+ + NADH + (2E)-Hexenoyl-[acp] → NAD + Hexanoyl-ACP | cytosol | 1.3.1.9 | NC_022997_1_1718990_1718232 or NC_022997_1_199452_198685 or NC_022997_1_2238849_2237194 | -
rxn05350_c0: hexanoyl-[acyl-carrier protein]:malonyl-[acyl-carrier-protein] C-acyltransferase (decarboxylating) | H+ + Hexanoyl-ACP + Malonyl-acyl-carrierprotein- → CO2 + 3-oxooctanoyl-acp + ACP | cytosol | 2.3.1.179, 2.3.1.41 | NC_022997_1_123013_123939 or NC_022997_1_1534510_1533278 or NC_022997_1_1538141_1536915 or NC_022997_1_200861_199635 or NC_022997_1_2238849_2237194 or NC_022997_1_2355438_2354185 or NC_022997_1_2397655_2396450 or NC_022997_1_3538040_3537075 or NC_022997_1_964286_963027 | -
rxn05341_c0: (3R)-3-Hydroxyoctanoyl-[acyl-carrier-protein]:NADP+ oxidoreductase | NADP + (R)-3-Hydroxyoctanoyl-[acyl-carrier protein] ⇌ H+ + NADPH + 3-oxooctanoyl-acp | cytosol | 1.1.1.100 | NC_022997_1_2238849_2237194 or NC_022997_1_2357019_2356279 | -
rxn05332_c0: (3R)-3-Hydroxypalmitoyl-[acyl-carrier-protein] hydro-lyase | R-3-hydroxypalmitoyl-acyl-carrierprotein- ⇌ H2O + (2E)-Hexadecenoyl-[acp] | cytosol | 4.2.1.59, 4.2.1.58, 4.2.1.60, 4.2.1.61 | NC_022997_1_201455_200946 or NC_022997_1_2238849_2237194 | -
rxn05328_c0: Hexadecanoyl-[acyl-carrier protein]:malonyl-CoA C-acyltransferase(decarboxylating, oxoacyl- and enoyl-reducing) | H+ + NADH + (2E)-Hexadecenoyl-[acp] → NAD + hexadecanoyl-acp | cytosol | 1.3.1.9 | NC_022997_1_1718990_1718232 or NC_022997_1_199452_198685 or NC_022997_1_2238849_2237194 | -
rxn08392_c0: trans hexadecenoyl-[acp] reductase | H+ + NADH + (2E)-Hexadecenoyl-[acp] → NAD + Palmitoyl-ACP | cytosol | 1.3.1.9 | NC_022997_1_1718990_1718232 or NC_022997_1_199452_198685 | -
rxn08001_c0: 3-oxoacyl-[acyl-carrier-protein] synthase (n-C18:0) | H+ + Malonyl-acyl-carrierprotein- + Palmitoyl-ACP → CO2 + ACP + 3-Oxooctadecanoyl-[acyl-carrier protein] | cytosol | 2.3.1.179, 2.3.1.41 | NC_022997_1_1534510_1533278 or NC_022997_1_1538141_1536915 or NC_022997_1_200861_199635 or NC_022997_1_2355438_2354185 or NC_022997_1_2397655_2396450 or NC_022997_1_964286_963027 | -
rxn07992_c0: 3-oxoacyl-[acyl-carrier-protein] reductase (n-C18:0) | H+ + NADPH + 3-Oxooctadecanoyl-[acyl-carrier protein] ⇌ NADP + R-3-Hydroxyoctadecanoyl-acyl-carrierprotein- | cytosol | 1.1.1.100 | NC_022997_1_2357019_2356279 | -
rxn07979_c0: 3-hydroxyacyl-[acyl-carrier-protein] dehydratase (n-C18:0) | R-3-Hydroxyoctadecanoyl-acyl-carrierprotein- → H2O + trans-octadec-2-enoyl-[acyl-carrier protein] | cytosol | 4.2.1.59, 4.2.1.58, 4.2.1.60, 4.2.1.61 | NC_022997_1_201455_200946 | -
rxn05334_c0: (3R)-3-Hydroxybutanoyl-[acyl-carrier-protein] hydro-lyase | (R)-3-Hydroxyoctanoyl-[acyl-carrier protein] → H2O + (2E)-Octenoyl-[acp] | cytosol | 4.2.1.59, 4.2.1.58, 4.2.1.60, 4.2.1.61 | NC_022997_1_201455_200946 or NC_022997_1_2238849_2237194 | -
rxn05325_c0: Octanoyl-[acyl-carrier protein]:malonyl-CoA C-acyltransferase(decarboxylating, oxoacyl- and enoyl-reducing) | H+ + NADH + (2E)-Octenoyl-[acp] → NAD + Octanoyl-ACP | cytosol | 1.3.1.9 | NC_022997_1_1718990_1718232 or NC_022997_1_199452_198685 or NC_022997_1_2238849_2237194 | -
rxn05343_c0: Octanoyl-[acyl-carrier protein]:malonyl-[acyl-carrier-protein] C-acyltransferase (decarboxylating) | H+ + Octanoyl-ACP + Malonyl-acyl-carrierprotein- → CO2 + 3-oxodecanoyl-acp + ACP | cytosol | 2.3.1.179, 2.3.1.41 | NC_022997_1_123013_123939 or NC_022997_1_1534510_1533278 or NC_022997_1_1538141_1536915 or NC_022997_1_200861_199635 or NC_022997_1_2238849_2237194 or NC_022997_1_2355438_2354185 or NC_022997_1_2397655_2396450 or NC_022997_1_3538040_3537075 or NC_022997_1_964286_963027 | -
rxn05338_c0: (3R)-3-Hydroxydecanoyl-[acyl-carrier-protein]:NADP+ oxidoreductase | H+ + NADPH + 3-oxodecanoyl-acp → NADP + (R)-3-Hydroxydecanoyl-[acyl-carrier protein] | cytosol | 1.1.1.100 | NC_022997_1_2238849_2237194 or NC_022997_1_2357019_2356279 | -
rxn05333_c0: (3R)-3-Hydroxybutanoyl-[acyl-carrier-protein] hydro-lyase | (R)-3-Hydroxydecanoyl-[acyl-carrier protein] ⇌ H2O + (2E)-Decenoyl-[acp] | cytosol | 4.2.1.59, 4.2.1.58, 4.2.1.60, 4.2.1.61 | NC_022997_1_201455_200946 or NC_022997_1_2238849_2237194 | -
rxn05327_c0: Decanoyl-[acyl-carrier protein]:malonyl-CoA C-acyltransferase(decarboxylating, oxoacyl- and enoyl-reducing) | H+ + NADH + (2E)-Decenoyl-[acp] → NAD + Decanoyl-ACP | cytosol | 1.3.1.9 | NC_022997_1_1718990_1718232 or NC_022997_1_199452_198685 or NC_022997_1_2238849_2237194 | -
rxn05348_c0: Decanoyl-[acyl-carrier protein]:malonyl-[acyl-carrier-protein] C-acyltransferase (decarboxylating) | H+ + Decanoyl-ACP + Malonyl-acyl-carrierprotein- → CO2 + 3-oxododecanoyl-acp + ACP | cytosol | 2.3.1.179, 2.3.1.41 | NC_022997_1_123013_123939 or NC_022997_1_1534510_1533278 or NC_022997_1_1538141_1536915 or NC_022997_1_200861_199635 or NC_022997_1_2238849_2237194 or NC_022997_1_2355438_2354185 or NC_022997_1_2397655_2396450 or NC_022997_1_3538040_3537075 or NC_022997_1_964286_963027 | -
rxn05340_c0: (3R)-3-Hydroxydodecanoyl-[acyl-carrier-protein]:NADP+ oxidoreductase | NADP + D-3-Hydroxydodecanoyl-[acp] ⇌ H+ + NADPH + 3-oxododecanoyl-acp | cytosol | 1.1.1.100 | NC_022997_1_2238849_2237194 or NC_022997_1_2357019_2356279 | -
rxn05335_c0: (3R)-3-Hydroxypalmitoyl-[acyl-carrier-protein] hydro-lyase | HMA ⇌ H2O + (2E)-Tetradecenoyl-[acp] | cytosol | 4.2.1.59, 4.2.1.58, 4.2.1.60, 4.2.1.61 | NC_022997_1_201455_200946 or NC_022997_1_2238849_2237194 | -
rxn05323_c0: Tetradecanoyl-[acyl-carrier protein]:malonyl-CoA C-acyltransferase(decarboxylating, oxoacyl- and enoyl-reducing) | H+ + NADH + (2E)-Tetradecenoyl-[acp] → NAD + Myristoyl-ACP | cytosol | 1.3.1.9 | NC_022997_1_1718990_1718232 or NC_022997_1_199452_198685 or NC_022997_1_2238849_2237194 | -
rxn05344_c0: Tetradecanoyl-[acyl-carrier protein]:malonyl-[acyl-carrier-protein] C-acyltransferase (decarboxylating) | H+ + Myristoyl-ACP + Malonyl-acyl-carrierprotein- → CO2 + 3-oxohexadecanoyl-acp + ACP | cytosol | 2.3.1.179, 2.3.1.41 | NC_022997_1_123013_123939 or NC_022997_1_1534510_1533278 or NC_022997_1_1538141_1536915 or NC_022997_1_200861_199635 or NC_022997_1_2238849_2237194 or NC_022997_1_2355438_2354185 or NC_022997_1_2397655_2396450 or NC_022997_1_3538040_3537075 or NC_022997_1_964286_963027 | -
rxn05336_c0: (3R)-3-Hydroxypalmitoyl-[acyl-carrier-protein]:NADP+ oxidoreductase | NADP + R-3-hydroxypalmitoyl-acyl-carrierprotein- ⇌ H+ + NADPH + 3-oxohexadecanoyl-acp | cytosol | 1.1.1.100 | NC_022997_1_2238849_2237194 or NC_022997_1_2357019_2356279 | -
rxn05339_c0: (3R)-3-Hydroxybutanoyl-[acyl-carrier protein]:NADP+ oxidoreductase | NADP + (R)-3-Hydroxybutanoyl-[acyl-carrier protein] ⇌ H+ + NADPH + Acetoacetyl-ACP | cytosol | 1.1.1.100 | NC_022997_1_2238849_2237194 or NC_022997_1_2357019_2356279 | -
rxn05994_c0: acyl-[acyl-carrier-protein]:NAD+ oxidoreductase | H+ + NADH + trans-2,3-Dehydroacyl-[acyl-carrier protein] → NAD + Acyl-[acyl-carrier protein] | cytosol | 1.3.1.9 | NC_022997_1_1718990_1718232 or NC_022997_1_199452_198685 | -
rxn06698_c0: (3R)-3-Hydroxypalmitoyl-[acyl-carrier protein] hydro-lyase | R-3-hydroxypalmitoyl-acyl-carrierprotein- ⇌ H2O + 2-Hexadecenoyl-[acyl-carrier protein] | cytosol | 4.2.1.59, 4.2.1.58, 4.2.1.60, 4.2.1.61 | NC_022997_1_201455_200946 | -
rxn07579_c0: rxn07579 | H+ + NADH + (2E)-Octadecenoyl-[acp] → NAD + Stearoyl-[acyl-carrier protein] | cytosol | 1.3.1.9 | NC_022997_1_1718990_1718232 or NC_022997_1_199452_198685 | -
rxn07997_c0: 3-oxoacyl-[acyl-carrier-protein] synthase (n-C12:1) | H+ + Malonyl-acyl-carrierprotein- + cis-dec-3-enoyl-[acyl-carrier protein] → CO2 + ACP + 3-oxo-cis-dodec-5-enoyl-[acyl-carrier protein] | cytosol | 2.3.1.179, 2.3.1.41 | NC_022997_1_1534510_1533278 or NC_022997_1_1538141_1536915 or NC_022997_1_200861_199635 or NC_022997_1_2355438_2354185 or NC_022997_1_2397655_2396450 or NC_022997_1_964286_963027 | -
rxn07987_c0: 3-oxoacyl-[acyl-carrier-protein] reductase (n-C12:1) | H+ + NADPH + 3-oxo-cis-dodec-5-enoyl-[acyl-carrier protein] ⇌ NADP + (R)-3-hydroxy-cis-dodec-5-enoyl-[acyl-carrier protein] | cytosol | 1.1.1.100 | NC_022997_1_2357019_2356279 | -
rxn07976_c0: 3-hydroxyacyl-[acyl-carrier-protein] dehydratase (n-C12:1) | (R)-3-hydroxy-cis-dodec-5-enoyl-[acyl-carrier protein] → H2O + trans-3-cis-5-dodecenoyl-[acyl-carrier protein] | cytosol | 4.2.1.59, 4.2.1.58, 4.2.1.60, 4.2.1.61 | NC_022997_1_201455_200946 | -
rxn08386_c0: enoyl-[acyl-carrier-protein] reductase (NADH) (n-C12:1) | H+ + NADH + trans-3-cis-5-dodecenoyl-[acyl-carrier protein] ⇌ NAD + cis-dodec-5-enoyl-[acyl-carrier protein] | cytosol | 1.3.1.9 | NC_022997_1_1718990_1718232 or NC_022997_1_199452_198685 | -
rxn07998_c0: 3-oxoacyl-[acyl-carrier-protein] synthase (n-C14:1) | H+ + Malonyl-acyl-carrierprotein- + cis-dodec-5-enoyl-[acyl-carrier protein] → CO2 + ACP + 3-oxo-cis-myristol-7-eoyl-[acyl-carrier protein] | cytosol | 2.3.1.179, 2.3.1.41 | NC_022997_1_1534510_1533278 or NC_022997_1_1538141_1536915 or NC_022997_1_200861_199635 or NC_022997_1_2355438_2354185 or NC_022997_1_2397655_2396450 or NC_022997_1_964286_963027 | -
rxn07989_c0: 3-oxoacyl-[acyl-carrier-protein] reductase (n-C14:1) | H+ + NADPH + 3-oxo-cis-myristol-7-eoyl-[acyl-carrier protein] ⇌ NADP + (R)-3-hydroxy-cis-myristol-7-eoyl-[acyl-carrier protein] | cytosol | 1.1.1.100 | NC_022997_1_2357019_2356279 | -
rxn07977_c0: 3-hydroxyacyl-[acyl-carrier-protein] dehydratase (n-C14:1) | (R)-3-hydroxy-cis-myristol-7-eoyl-[acyl-carrier protein] → H2O + trans-3-cis-7-myristoleoyl-[acyl-carrier protein] | cytosol | 4.2.1.59, 4.2.1.58, 4.2.1.60, 4.2.1.61 | NC_022997_1_201455_200946 | -
rxn08390_c0: enoyl-[acyl-carrier-protein] reductase (NADH) (n-C14:1) | H+ + NADH + trans-3-cis-7-myristoleoyl-[acyl-carrier protein] ⇌ NAD + Tetradecenoyl-ACP | cytosol | 1.3.1.9 | NC_022997_1_1718990_1718232 or NC_022997_1_199452_198685 | -
rxn08000_c0: 3-oxoacyl-[acyl-carrier-protein] synthase (n-C16:1) | H+ + Malonyl-acyl-carrierprotein- + Tetradecenoyl-ACP → CO2 + ACP + 3-oxo-cis-palm-9-eoyl-[acyl-carrier protein] | cytosol | 2.3.1.179, 2.3.1.41 | NC_022997_1_1534510_1533278 or NC_022997_1_1538141_1536915 or NC_022997_1_200861_199635 or NC_022997_1_2355438_2354185 or NC_022997_1_2397655_2396450 or NC_022997_1_964286_963027 | -
rxn07991_c0: 3-oxoacyl-[acyl-carrier-protein] reductase (n-C16:1) | H+ + NADPH + 3-oxo-cis-palm-9-eoyl-[acyl-carrier protein] ⇌ NADP + (R)-3-hydroxy-cis-palm-9-eoyl-[acyl-carrier protein] | cytosol | 1.1.1.100 | NC_022997_1_2357019_2356279 | -
rxn07978_c0: 3-hydroxyacyl-[acyl-carrier-protein] dehydratase (n-C16:1) | (R)-3-hydroxy-cis-palm-9-eoyl-[acyl-carrier protein] → H2O + trans-3-cis-9-palmitoleoyl-[acyl-carrier protein] | cytosol | 4.2.1.59, 4.2.1.58, 4.2.1.60, 4.2.1.61 | NC_022997_1_201455_200946 | -
rxn08394_c0: enoyl-[acyl-carrier-protein] reductase (NADH) (n-C16:1) | H+ + NADH + trans-3-cis-9-palmitoleoyl-[acyl-carrier protein] ⇌ NAD + Hexadecenoyl-ACP | cytosol | 1.3.1.9 | NC_022997_1_1718990_1718232 or NC_022997_1_199452_198685 | -
rxn08002_c0: 3-oxoacyl-[acyl-carrier-protein] synthase (n-C18:1) | H+ + Malonyl-acyl-carrierprotein- + Hexadecenoyl-ACP → CO2 + ACP + 3-oxo-cis-vacc-11-enoyl-[acyl-carrier protein] | cytosol | 2.3.1.179, 2.3.1.41 | NC_022997_1_1534510_1533278 or NC_022997_1_1538141_1536915 or NC_022997_1_200861_199635 or NC_022997_1_2355438_2354185 or NC_022997_1_2397655_2396450 or NC_022997_1_964286_963027 | -
rxn07993_c0: 3-oxoacyl-[acyl-carrier-protein] reductase (n-C18:1) | H+ + NADPH + 3-oxo-cis-vacc-11-enoyl-[acyl-carrier protein] ⇌ NADP + (R)-3-hydroxy-cis-vacc-11-enoyl-[acyl-carrier protein] | cytosol | 1.1.1.100 | NC_022997_1_2357019_2356279 | -
rxn07980_c0: 3-hydroxyacyl-[acyl-carrier-protein] dehydratase (n-C18:1) | (R)-3-hydroxy-cis-vacc-11-enoyl-[acyl-carrier protein] → H2O + trans-3-cis-11-vacceoyl-[acyl-carrier protein] | cytosol | 4.2.1.59, 4.2.1.58, 4.2.1.60, 4.2.1.61 | NC_022997_1_201455_200946 | -
rxn08398_c0: enoyl-[acyl-carrier-protein] reductase (NADH) (n-C18:1) | H+ + NADH + trans-3-cis-11-vacceoyl-[acyl-carrier protein] ⇌ NAD + Octadecenoyl-ACP | cytosol | 1.3.1.9 | NC_022997_1_1718990_1718232 or NC_022997_1_199452_198685 | -
rxn13667_c0: b-ketoacyl synthetase (Iso-C14:0) | 12 H+ + 8 NADPH + 4 Malonyl-acyl-carrierprotein- + Iso-C6:0 ACP → 4 CO2 + 4 H2O + 8 NADP + 4 ACP + Iso-C14:0 ACP | cytosol | 2.3.1.179, 2.3.1.41 | NC_022997_1_1534510_1533278 or NC_022997_1_1538141_1536915 or NC_022997_1_200861_199635 or NC_022997_1_2355438_2354185 or NC_022997_1_2397655_2396450 or NC_022997_1_964286_963027 | -
rxn13668_c0: b-ketoacyl synthetase (Iso-C15:0) | 12 H+ + 8 NADPH + 4 Malonyl-acyl-carrierprotein- + Iso-C7:0 ACP → 4 CO2 + 4 H2O + 8 NADP + 4 ACP + iso-C15:0 ACP | cytosol | 2.3.1.179, 2.3.1.41 | NC_022997_1_1534510_1533278 or NC_022997_1_1538141_1536915 or NC_022997_1_200861_199635 or NC_022997_1_2355438_2354185 or NC_022997_1_2397655_2396450 or NC_022997_1_964286_963027 | -
rxn13669_c0: b-ketoacyl synthetase (C15:0) | 15 H+ + 10 NADPH + 5 Malonyl-acyl-carrierprotein- + Fatty Acid (n-C5:0 ACP) → 5 CO2 + 5 H2O + 10 NADP + 5 ACP + pentadecanoyl-ACP (n-C15:0ACP) | cytosol | 2.3.1.179, 2.3.1.41 | NC_022997_1_1534510_1533278 or NC_022997_1_1538141_1536915 or NC_022997_1_200861_199635 or NC_022997_1_2355438_2354185 or NC_022997_1_2397655_2396450 or NC_022997_1_964286_963027 | -
rxn13671_c0: b-ketoacyl synthetase (Iso-C16:0) | 15 H+ + 10 NADPH + 5 Malonyl-acyl-carrierprotein- + Iso-C6:0 ACP → 5 CO2 + 5 H2O + 10 NADP + 5 ACP + Iso-C16:0 ACP | cytosol | 2.3.1.179, 2.3.1.41 | NC_022997_1_1534510_1533278 or NC_022997_1_1538141_1536915 or NC_022997_1_200861_199635 or NC_022997_1_2355438_2354185 or NC_022997_1_2397655_2396450 or NC_022997_1_964286_963027 | -
rxn13673_c0: b-ketoacyl synthetase (C17:0) | 18 H+ + 12 NADPH + 6 Malonyl-acyl-carrierprotein- + Fatty Acid (n-C5:0 ACP) → 6 CO2 + 6 H2O + 12 NADP + 6 ACP + heptadecanoyl-ACP (n-C17:0ACP) | cytosol | 2.3.1.179, 2.3.1.41 | NC_022997_1_1534510_1533278 or NC_022997_1_1538141_1536915 or NC_022997_1_200861_199635 or NC_022997_1_2355438_2354185 or NC_022997_1_2397655_2396450 or NC_022997_1_964286_963027 | -
rxn27984_c0: MALONYL-ACPDECARBOX-RXN | H+ + Malonyl-acyl-carrierprotein- → CO2 + Acetyl-ACP | cytosol | 2.3.1.179, 2.3.1.41 | NC_022997_1_1534510_1533278 or NC_022997_1_1538141_1536915 or NC_022997_1_200861_199635 or NC_022997_1_2355438_2354185 or NC_022997_1_2397655_2396450 or NC_022997_1_964286_963027 | -
rxn05347_c0: Acyl-[acyl-carrier-protein]:malonyl-[acyl-carrier-protein] C-acyltransferase (decarboxylating) | H+ + Malonyl-acyl-carrierprotein- + Acetyl-ACP → CO2 + Acetoacetyl-ACP + ACP | cytosol | 2.3.1.179, 2.3.1.41 | NC_022997_1_123013_123939 or NC_022997_1_1534510_1533278 or NC_022997_1_1538141_1536915 or NC_022997_1_200861_199635 or NC_022997_1_2238849_2237194 or NC_022997_1_2355438_2354185 or NC_022997_1_2397655_2396450 or NC_022997_1_3538040_3537075 or NC_022997_1_964286_963027 | -